GCA_029023865.1 (dienerlab/2026_strain_course): L-lysine degradation V
Organism: an organism or community that the file does not name
15 reactions and 3 genes.

reaction | equation | compartment | EC | gene rule | PMID
glycine:oxygen oxidoreductase (deaminating) | H2O + O2 + Glycine => Glyoxalate + NH3 + H2O2 | cytosol | 1.4.3.3, 1.4.3.19 | - | -
lysine racemase | L-Lysine <=> D-Lysine | cytosol | 5.1.1.10, 5.1.1.5 | CP118969_1_1689 | -
glutamine racemase | L-Glutamine <=> D-Glutamine | cytosol | 5.1.1.10, 5.1.1.1 | CP118969_1_1689 or CP118969_1_1746 | -
serine racemase | L-Serine <=> D-Serine | cytosol | 5.1.1.10, 5.1.1.1 | CP118969_1_1689 or CP118969_1_1746 | -
ornithine racemase | Ornithine <=> D-Ornithine | cytosol | 5.1.1.10, 5.1.1.1 | CP118969_1_1689 or CP118969_1_1746 | -
D-Ornithine:oxygen oxidoreductase (deaminating) | H2O + O2 + D-Ornithine => NH3 + H2O2 + 2-Oxo-5-aminovalerate | cytosol | 1.4.3.3, 1.4.3.19 | - | -
2-Amino-3-mercaptopropionic acid racemase | L-Cysteine <=> D-Cysteine | cytosol | 5.1.1.10, 5.1.1.1 | CP118969_1_1689 or CP118969_1_1746 | -
L-2-Aminoadipate:2-oxoglutarate aminotransferase | 2-Oxoglutarate + L-2-Aminoadipate <=> L-Glutamate + 2-Oxoadipate | cytosol | 2.6.1.39 | CP118969_1_550 | -
D-Proline:oxygen oxidoreductase (deaminating) | O2 + D-Proline => H+ + H2O2 + 1-Pyrroline-2-carboxylate | cytosol | 1.4.3.3, 1.4.3.19 | - | -
D-Arginine:oxygen oxidoreductase (deaminating) | H2O + O2 + D-Arginine => NH3 + H2O2 + 2-Oxo-5-guanidinopentanoate | cytosol | 1.4.3.3, 1.4.3.19 | - | -
cis-4-Hydroxy-D-proline:oxygen oxidoreductase (deaminating) | O2 + cis-4-Hydroxy-D-proline => H+ + H2O2 + 1-Pyrroline-4-hydroxy-2-carboxylate | cytosol | 1.4.3.3, 1.4.3.19 | - | -
D-alanine:oxygen oxidoreductase (deaminating) | H2O + O2 + D-Alanine => Pyruvate + NH3 + H2O2 | cytosol | 1.4.3.3, 1.4.3.19 | - | -
cephalosporin C:oxygen oxidoreductase (deaminating) | H2O + O2 + Cephalosporin C => NH3 + H2O2 + 7-(5-Carboxyl-5-oxopentanyl)aminocephalosporinate | cytosol | 1.4.3.3, 1.4.3.19 | - | -
amino-acid racemase | L-Amino acid <=> D-Amino acid | cytosol | 5.1.1.10, 5.1.1.1 | CP118969_1_1689 or CP118969_1_1746 | -
D-Amino-acid:oxygen oxidoreductase (deaminating) | H2O + H+ + O2 + D-Amino acid => NH3 + H2O2 + 2-Oxo acid | cytosol | 1.4.3.3, 1.4.3.19 | - | -